# Cardiolipin Biosynthesis CL(i-13:0/i-12:0/a-13:0/i-13:0) (SMP0056910, PW057831)

Organism: Homo sapiens
Category: Disease

## Reactions
1. NADH + Dihydroxyacetone phosphate + Hydrogen Ion => NAD + Glycerol 3-phosphate; catalyst: Glycerol-3-phosphate dehydrogenase [NAD(+)], cytoplasmic (GPD1)
2. Isotridecanoyl-CoA + Glycerol 3-phosphate => Coenzyme A + LPA(i-13:0/0:0); catalyst: Glycerol-3-phosphate acyltransferase 1, mitochondrial (GPAM)
3. LPA(i-13:0/0:0) + Isododecanoyl-CoA => Coenzyme A + PA(i-13:0/i-12:0); catalyst: 1-acyl-sn-glycerol-3-phosphate acyltransferase epsilon (AGPAT5)
4. Cytidine triphosphate + PA(i-13:0/i-12:0) => CDP-DG(i-13:0/i-12:0) + Pyrophosphate; catalyst: Phosphatidate cytidylyltransferase 2 (CDS2); EC 2.7.7.41
5. CDP-DG(i-13:0/i-12:0) + Glycerol 3-phosphate => Cytidine monophosphate + PGP(i-13:0/i-12:0); catalyst: CDP-diacylglycerol--glycerol-3-phosphate 3-phosphatidyltransferase, mitochondrial (PGS1); EC 2.7.8.5
6. Water + PGP(i-13:0/i-12:0) => PG(i-13:0/i-12:0) + Phosphate; catalyst: Phosphatidylglycerophosphatase and protein-tyrosine phosphatase 1 (PTPMT1)
7. CDP-DG(a-13:0/i-13:0) + PG(i-13:0/i-12:0) => Cytidine monophosphate + CL(i-13:0/i-12:0/a-13:0/i-13:0); catalyst: Cardiolipin synthase (CRLS1)

## Linked pathways
Glycolysis via Dihydroxyacetone phosphate

## Proteins
Phosphatidate cytidylyltransferase 2 (CDS2, O95674); Cardiolipin synthase (CRLS1, Q9UJA2); CDP-diacylglycerol--glycerol-3-phosphate 3-phosphatidyltransferase, mitochondrial (PGS1, Q32NB8); Glycerol-3-phosphate acyltransferase 1, mitochondrial (GPAM, Q9HCL2); Glycerol-3-phosphate dehydrogenase [NAD(+)], cytoplasmic (GPD1, P21695); Phosphatidylglycerophosphatase and protein-tyrosine phosphatase 1 (PTPMT1, Q8WUK0); 1-acyl-sn-glycerol-3-phosphate acyltransferase epsilon (AGPAT5, Q9NUQ2)

## Metabolites
CDP-DG(a-13:0/i-13:0); CDP-DG(i-13:0/i-12:0); CL(i-13:0/i-12:0/a-13:0/i-13:0); Coenzyme A; Cytidine monophosphate; Cytidine triphosphate; Dihydroxyacetone phosphate; Glycerol 3-phosphate; Hydrogen Ion; Isododecanoyl-CoA; Isotridecanoyl-CoA; LPA(i-13:0/0:0); NAD; NADH; PA(i-13:0/i-12:0); PG(i-13:0/i-12:0); PGP(i-13:0/i-12:0); Phosphate; Pyrophosphate; Water

## Description
Cardiolipin (CL) is an important component of the inner mitochondrial membrane where it constitutes about 20% of the total lipid composition. It is essential for the optimal function of numerous enzymes that are involved in mitochondrial energy metabolism. (Wikipedia) Cardiolipin biosynthesis occurs mainly in the mitochondria, but there also exists an alternative synthesis route for CDP-diacylglycerol that takes place in the endoplasmic reticulum. This second route may supplement this pathway. All membrane-localized enzymes are coloured dark green in the image. First, dihydroxyacetone phosphate (or glycerone phosphate) from glycolysis is used by the cytosolic enzyme glycerol-3-phosphate dehydrogenase [NAD(+)] to synthesize sn-glycerol 3-phosphate. Second, the mitochondrial outer membrane enzyme glycerol-3-phosphate acyltransferase esterifies an acyl-group to the sn-1 position of sn-glycerol 3-phosphate to form 1-acyl-sn-glycerol 3-phosphate (lysophosphatidic acid or LPA). Third, the enzyme 1-acyl-sn-glycerol-3-phosphate acyltransferase converts LPA into phosphatidic acid (PA or 1,2-diacyl-sn-glycerol 3-phosphate) by esterifying an acyl-group to the sn-2 position of the glycerol backbone. PA is then transferred to the inner mitochondrial membrane to continue cardiolipin synthesis. Fourth, magnesium-dependent phosphatidate cytidylyltransferase catalyzes the conversion of PA into CDP-diacylglycerol. Fifth, CDP-diacylglycerol--glycerol-3-phosphate 3-phosphatidyltransferase synthesizes phosphatidylglycerophosphate (PGP). Sixth, phosphatidylglycerophosphatase and protein-tyrosine phosphatase dephosphorylates PGP to form phosphatidylglycerol (PG). Last, cardiolipin synthase catalyzes the synthesis of cardiolipin by transferring a phosphatidyl group from a second CDP-diacylglycerol to PG. It requires a divalent metal cation cofactor. Newly synthesized cardiolipins undergo remodeling, a process carried out by the enzyme tafazzin. A mutated tafazzin gene disrupts this post-synthetic remodeling and causes Barth syndrome (BTHS), an X-linked human disease (PMID: 16973164). BTHS patients seem to lack acyl specificity and consequently, many potential cardiolipin species can exist (PMID: 16226238).

## References
PMID 16678169, PMID 21173190, PMID 22409430, PMID 18238778, PMID 16460752, PMID 24549054, PMID 7772607, PMID 14702039, PMID 17974005